Sco-GEM (hongzhonglu/AlphaGEM): Sulfur metabolism
Organism: Streptomyces coelicolor A3(2)
3 reactions and 4 genes.
The model file names no subsystems; reactions are grouped by the subsystem or pathway that their identifiers have in BiGG, VMH, KEGG or MetaCyc, so a group may be only a fragment of its pathway.

- H2O + 1-O-[2-(Acetylamino)-2-deoxy-alpha-D-glucopyranosyl]-D-myo-Inositol <=> Acetate + 1-O-(2-Amino-2-deoxy-alpha-D-glucopyranosyl)-1D-myo-inositol in the cytoplasm. 1L-myo-inositol 2-Acetamido-2-deoxy-D-glucopyranoside deacetylase (EC 3.5.1.103), encoded by mshB or mca. PMID 16554727. Rhea 26183; KEGG R09651; MetaNetX MNXR113065, MNXR100812.
- Acetyl-CoA + 1-O-[2-(L-Cysteinamido)-2-deoxy-alpha-D-glucopyranosyl]-1D-myo-inositol <=> CoA + mycothiol (reduced) in the cytoplasm. mycothiol synthase (EC 2.3.1.189), encoded by mshD. PMID 16554727. Rhea 26175; KEGG R09622; MetaNetX MNXR113037, MNXR101740.
- 5 H+ + 3 NADPH + Sulfite => 3 H2O + Hydrogen sulfide + 3 NADP+ in the cytoplasm. sulfite reductase (NADPH2) (EC 1.8.1.2), encoded by SCO6102. Rhea 13804; KEGG R00858; MetaNetX MNXR104650.